A KEGG organism pathway
Organism: Endozoicomonas sp. GU-1 (Prokaryotes > Bacteria > other Gammaproteobacteria > Endozoicomonas)
The steps and any description are KEGG's general ones. This genome's genes are matched to them by orthology.
Only part of this genome's gene assignments is listed here. (part 1 of 2)

## Reaction sequence 1
(1) Pyruvate <=> (S)-2-Acetolactate. (S)-2-Acetolactate + CO2 <=> 2 Pyruvate (R00226, EC 2.2.1.6). Catalysed by acetolactate synthase I/II/III large subunit: O2T12_01525; acetolactate synthase I/III small subunit: ilvN (O2T12_01530); acetolactate synthase II small subunit: ilvM (O2T12_03985).
(2) (S)-2-Acetolactate <=> 3-Hydroxy-3-methyl-2-oxobutanoic acid (R05071, EC 1.1.1.86). Catalysed by ketol-acid reductoisomerase: ilvC (O2T12_01565).
(3) 3-Hydroxy-3-methyl-2-oxobutanoic acid <=> (R)-2,3-Dihydroxy-3-methylbutanoate. (R)-2,3-Dihydroxy-3-methylbutanoate + NADP+ <=> 3-Hydroxy-3-methyl-2-oxobutanoic acid + NADPH + H+ (R04440, EC 1.1.1.86). Catalysed by ketol-acid reductoisomerase: ilvC.
* Alternative to steps 2-3: (S)-2-Acetolactate => (R)-2,3-Dihydroxy-3-methylbutanoate. (R)-2,3-Dihydroxy-3-methylbutanoate + NADP+ <=> (S)-2-Acetolactate + NADPH + H+ (R04439, EC 1.1.1.86). Catalysed by ketol-acid reductoisomerase: ilvC.
(4) (R)-2,3-Dihydroxy-3-methylbutanoate <=> 3-Methyl-2-oxobutanoic acid. (R)-2,3-Dihydroxy-3-methylbutanoate <=> 3-Methyl-2-oxobutanoic acid + H2O (R04441, EC 4.2.1.9). Catalysed by dihydroxy-acid dehydratase: ilvD (O2T12_06475).
(5) 3-Methyl-2-oxobutanoic acid <=> L-Valine. L-Valine + 2-Oxoglutarate <=> 3-Methyl-2-oxobutanoic acid + L-Glutamate (R01214, EC 2.6.1.42). Catalysed by branched-chain amino acid aminotransferase: O2T12_23090.
(6) New starting compound: 2-Oxobutanoate <=> (S)-2-Aceto-2-hydroxybutanoate. Pyruvate + 2-Oxobutanoate <=> (S)-2-Aceto-2-hydroxybutanoate + CO2 (R08648, EC 2.2.1.6). Catalysed by acetolactate synthase I/II/III large subunit: O2T12_01525; acetolactate synthase I/III small subunit: ilvN; acetolactate synthase II small subunit: ilvM.
(7) (S)-2-Aceto-2-hydroxybutanoate <=> (R)-3-Hydroxy-3-methyl-2-oxopentanoate (R05069, EC 1.1.1.86). Catalysed by ketol-acid reductoisomerase: ilvC.
(8) (R)-3-Hydroxy-3-methyl-2-oxopentanoate <=> (R)-2,3-Dihydroxy-3-methylpentanoate. (R)-2,3-Dihydroxy-3-methylpentanoate + NADP+ <=> (R)-3-Hydroxy-3-methyl-2-oxopentanoate + NADPH + H+ (R05068, EC 1.1.1.86). Catalysed by ketol-acid reductoisomerase: ilvC.
(9) (R)-2,3-Dihydroxy-3-methylpentanoate <=> (S)-3-Methyl-2-oxopentanoic acid. (R)-2,3-Dihydroxy-3-methylpentanoate <=> (S)-3-Methyl-2-oxopentanoic acid + H2O (R05070, EC 4.2.1.9). Catalysed by dihydroxy-acid dehydratase: ilvD.
(10) (S)-3-Methyl-2-oxopentanoic acid <=> L-Isoleucine. L-Isoleucine + 2-Oxoglutarate <=> (S)-3-Methyl-2-oxopentanoic acid + L-Glutamate (R02199, EC 2.6.1.42). Catalysed by branched-chain amino acid aminotransferase: O2T12_23090.

## Reaction sequence 2
(1) GTP <=> 2,5-Diamino-6-(5-phospho-D-ribosylamino)pyrimidin-4(3H)-one. GTP + 4 H2O <=> Formate + 2,5-Diamino-6-(5-phospho-D-ribosylamino)pyrimidin-4(3H)-one + 2 Orthophosphate (R00425, EC 3.5.4.25). Catalysed by GTP cyclohydrolase II: ribA (O2T12_20345); 3,4-dihydroxy 2-butanone 4-phosphate synthase / GTP cyclohydrolase II: ribBA (O2T12_20320).
(2) 2,5-Diamino-6-(5-phospho-D-ribosylamino)pyrimidin-4(3H)-one <=> 5-Amino-6-(5'-phosphoribosylamino)uracil. 2,5-Diamino-6-(5-phospho-D-ribosylamino)pyrimidin-4(3H)-one + H2O <=> 5-Amino-6-(5'-phosphoribosylamino)uracil + Ammonia (R03459, EC 3.5.4.26). Catalysed by diaminohydroxyphosphoribosylaminopyrimidine deaminase / 5-amino-6-(5-phosphoribosylamino)uracil reductase: ribD (O2T12_20305).
(3) 5-Amino-6-(5'-phosphoribosylamino)uracil <=> 5-Amino-6-(5'-phospho-D-ribitylamino)uracil. 5-Amino-6-(5'-phospho-D-ribitylamino)uracil + NADP+ <=> 5-Amino-6-(5'-phosphoribosylamino)uracil + NADPH + H+ (R03458, EC 1.1.1.193). Catalysed by diaminohydroxyphosphoribosylaminopyrimidine deaminase / 5-amino-6-(5-phosphoribosylamino)uracil reductase: ribD.
(4) 5-Amino-6-(5'-phospho-D-ribitylamino)uracil <=> 5-Amino-6-(1-D-ribitylamino)uracil. 5-Amino-6-(5'-phospho-D-ribitylamino)uracil + H2O <=> 5-Amino-6-(1-D-ribitylamino)uracil + Orthophosphate (R07280, EC 3.1.3.104). Catalysed by FMN hydrolase / 5-amino-6-(5-phospho-D-ribitylamino)uracil phosphatase: O2T12_01175.
(5) New starting compound: D-Ribulose 5-phosphate <=> L-3,4-Dihydroxybutan-2-one 4-phosphate. D-Ribulose 5-phosphate <=> L-3,4-Dihydroxybutan-2-one 4-phosphate + Formate (R07281, EC 4.1.99.12). Catalysed by 3,4-dihydroxy 2-butanone 4-phosphate synthase / GTP cyclohydrolase II: ribBA.
(6) 5-Amino-6-(1-D-ribitylamino)uracil + L-3,4-Dihydroxybutan-2-one 4-phosphate <=> 6,7-Dimethyl-8-(D-ribityl)lumazine. 5-Amino-6-(1-D-ribitylamino)uracil + L-3,4-Dihydroxybutan-2-one 4-phosphate <=> 6,7-Dimethyl-8-(D-ribityl)lumazine + 2 H2O + Orthophosphate (R04457, EC 2.5.1.78). Catalysed by 6,7-dimethyl-8-ribityllumazine synthase: ribH (O2T12_20050).
(7) 6,7-Dimethyl-8-(D-ribityl)lumazine <=> Riboflavin. 2 6,7-Dimethyl-8-(D-ribityl)lumazine <=> Riboflavin + 5-Amino-6-(1-D-ribitylamino)uracil (R00066, EC 2.5.1.9). Catalysed by riboflavin synthase: O2T12_14665.
(8) Riboflavin <=> FMN. ATP + Riboflavin <=> ADP + FMN (R00549, EC 2.7.1.26). Catalysed by riboflavin kinase / FMN adenylyltransferase: ribF (O2T12_05875).
(9) FMN <=> FAD. ATP + FMN <=> Diphosphate + FAD (R00161, EC 2.7.7.2). Catalysed by riboflavin kinase / FMN adenylyltransferase: ribF.

## Reaction sequence 3
(1) L-Glutamyl-tRNA(Glu) <=> (S)-4-Amino-5-oxopentanoate. L-Glutamyl-tRNA(Glu) + NADPH + H+ <=> (S)-4-Amino-5-oxopentanoate + tRNA(Glu) + NADP+ (R04109, EC 1.2.1.70). Catalysed by glutamyl-tRNA reductase: hemA (O2T12_08050).
(2) (S)-4-Amino-5-oxopentanoate <=> 5-Aminolevulinate. 5-Aminolevulinate <=> (S)-4-Amino-5-oxopentanoate (R02272, EC 5.4.3.8). Catalysed by glutamate-1-semialdehyde 2,1-aminomutase: hemL (O2T12_06600).
(3) 5-Aminolevulinate <=> Porphobilinogen. 2 5-Aminolevulinate <=> Porphobilinogen + 2 H2O (R00036, EC 4.2.1.24). Catalysed by porphobilinogen synthase: hemB (O2T12_22700).
(4) Porphobilinogen <=> Hydroxymethylbilane. 4 Porphobilinogen + H2O <=> Hydroxymethylbilane + 4 Ammonia (R00084, EC 2.5.1.61). Catalysed by hydroxymethylbilane synthase: hemC (O2T12_23175).
(5) Hydroxymethylbilane <=> Uroporphyrinogen III. Hydroxymethylbilane <=> Uroporphyrinogen III + H2O (R03165, EC 4.2.1.75). Catalysed by uroporphyrinogen-III synthase: O2T12_23185.
(6) Uroporphyrinogen III <=> Precorrin 2. 2 S-Adenosyl-L-methionine + Uroporphyrinogen III <=> 2 S-Adenosyl-L-homocysteine + Precorrin 2 (R03194, EC 2.1.1.107). Catalysed by uroporphyrin-III C-methyltransferase / precorrin-2 dehydrogenase / sirohydrochlorin ferrochelatase: cysG (O2T12_14025); uroporphyrin-III C-methyltransferase: O2T12_23190.
(7) Precorrin 2 <=> Sirohydrochlorin. Precorrin 2 + NAD+ <=> Sirohydrochlorin + NADH + H+ (R03947, EC 1.3.1.76). Catalysed by uroporphyrin-III C-methyltransferase / precorrin-2 dehydrogenase / sirohydrochlorin ferrochelatase: cysG.
(8) Sirohydrochlorin <=> Siroheme. Siroheme + 2 H+ <=> Fe2+ + Sirohydrochlorin (R02864, EC 4.99.1.4). Catalysed by uroporphyrin-III C-methyltransferase / precorrin-2 dehydrogenase / sirohydrochlorin ferrochelatase: cysG.

## Reaction sequence 4
(1) Acetyl-CoA + Oxaloacetate <=> Citrate. Citrate + CoA <=> Acetyl-CoA + H2O + Oxaloacetate (R00351, EC 2.3.3.1, 2.3.3.5). Catalysed by citrate synthase: gltA (O2T12_16870); 2-methylcitrate synthase: prpC (O2T12_13955).
(2) Citrate <=> cis-Aconitate. Citrate <=> cis-Aconitate + H2O (R01325, EC 4.2.1.3). Catalysed by aconitate hydratase 2 / 2-methylisocitrate dehydratase: acnB (O2T12_14680).
(3) cis-Aconitate <=> Isocitrate. Isocitrate <=> cis-Aconitate + H2O (R01900, EC 4.2.1.3). Catalysed by aconitate hydratase 2 / 2-methylisocitrate dehydratase: acnB.
(4) Isocitrate <=> Glyoxylate. Isocitrate <=> Succinate + Glyoxylate (R00479, EC 4.1.3.1). Catalysed by isocitrate/methylisocitrate lyase: aceA (O2T12_13895).
(5) Acetyl-CoA + Glyoxylate <=> (S)-Malate. (S)-Malate + CoA <=> Acetyl-CoA + H2O + Glyoxylate (R00472, EC 2.3.3.9). Catalysed by malate synthase: O2T12_13875.
(6) (S)-Malate <=> Oxaloacetate. (S)-Malate + NAD+ <=> Oxaloacetate + NADH + H+ (R00342, EC 1.1.1.37). Catalysed by malate dehydrogenase: O2T12_05345.

## Reaction sequence 5
(1) L-Aspartate <=> 4-Phospho-L-aspartate. ATP + L-Aspartate <=> ADP + 4-Phospho-L-aspartate (R00480, EC 2.7.2.4). Catalysed by aspartate kinase: O2T12_15075.
(2) 4-Phospho-L-aspartate <=> L-Aspartate 4-semialdehyde. L-Aspartate 4-semialdehyde + Orthophosphate + NADP+ <=> 4-Phospho-L-aspartate + NADPH + H+ (R02291, EC 1.2.1.11). Catalysed by aspartate-semialdehyde dehydrogenase: O2T12_15970, asd (O2T12_15980).
(3) L-Aspartate 4-semialdehyde <=> L-Homoserine. L-Homoserine + NAD+ <=> L-Aspartate 4-semialdehyde + NADH + H+ (R01773, EC 1.1.1.3). Catalysed by homoserine dehydrogenase: O2T12_11045. Alternatively: L-Homoserine + NADP+ <=> L-Aspartate 4-semialdehyde + NADPH + H+ (R01775, EC 1.1.1.3). Catalysed by homoserine dehydrogenase: O2T12_11045.
(4) L-Homoserine <=> O-Phospho-L-homoserine. ATP + L-Homoserine <=> ADP + O-Phospho-L-homoserine (R01771, EC 2.7.1.39). Catalysed by phosphoserine / homoserine phosphotransferase: thrH (O2T12_13975); homoserine kinase type II: O2T12_00530.
(5) O-Phospho-L-homoserine <=> L-Threonine. O-Phospho-L-homoserine + H2O <=> L-Threonine + Orthophosphate (R01466, EC 4.2.3.1). Catalysed by threonine synthase: thrC (O2T12_11040).

## Reaction sequence 6
(1) 3-Methyl-2-oxobutanoic acid + Acetyl-CoA <=> alpha-Isopropylmalate. alpha-Isopropylmalate + CoA <=> Acetyl-CoA + 3-Methyl-2-oxobutanoic acid + H2O (R01213, EC 2.3.3.13). Catalysed by 2-isopropylmalate synthase: O2T12_08025.
(2) alpha-Isopropylmalate <=> (2R,3S)-3-Isopropylmalate. alpha-Isopropylmalate <=> 2-Isopropylmaleate + H2O (R03968, EC 4.2.1.33). Catalysed by 3-isopropylmalate/(R)-2-methylmalate dehydratase large subunit: leuC (O2T12_15995); 3-isopropylmalate/(R)-2-methylmalate dehydratase small subunit: leuD (O2T12_15990). Then: (2R,3S)-3-Isopropylmalate <=> 2-Isopropylmaleate + H2O (R04001, EC 4.2.1.33). Catalysed by 3-isopropylmalate/(R)-2-methylmalate dehydratase large subunit: leuC; 3-isopropylmalate/(R)-2-methylmalate dehydratase small subunit: leuD.
(3) (2R,3S)-3-Isopropylmalate => 4-Methyl-2-oxopentanoate. (2R,3S)-3-Isopropylmalate + NAD+ <=> (2S)-2-Isopropyl-3-oxosuccinate + NADH + H+ (R04426, EC 1.1.1.85). Catalysed by 3-isopropylmalate dehydrogenase: leuB (O2T12_15985). Then: 4-Methyl-2-oxopentanoate + CO2 <=> (2S)-2-Isopropyl-3-oxosuccinate (R01652). Non-enzymatic.

## Reaction sequence 7
(1) L-Lysine <=> N6-Hydroxy-L-lysine. L-Lysine + Oxygen + NADPH + H+ <=> N6-Hydroxy-L-lysine + NADP+ + H2O (R00448, EC 1.14.13.59). Catalysed by lysine N6-hydroxylase: O2T12_00705.
(2) N6-Hydroxy-L-lysine <=> N6-Acetyl-N6-hydroxy-L-lysine. Acetyl-CoA + N6-Hydroxy-L-lysine <=> CoA + N6-Acetyl-N6-hydroxy-L-lysine (R03168, EC 2.3.1.102). Catalysed by acetyl CoA:N6-hydroxylysine acetyl transferase: O2T12_00715.
(3) N6-Acetyl-N6-hydroxy-L-lysine + Citrate <=> N2-Citryl-N6-acetyl-N6-hydroxy-L-lysine. Citrate + N6-Acetyl-N6-hydroxy-L-lysine + ATP <=> N2-Citryl-N6-acetyl-N6-hydroxy-L-lysine + AMP + Diphosphate (R10090, EC 6.3.2.38). Catalysed by N2-citryl-N6-acetyl-N6-hydroxylysine synthase: O2T12_00720.
(4) N2-Citryl-N6-acetyl-N6-hydroxy-L-lysine <=> Aerobactin. N2-Citryl-N6-acetyl-N6-hydroxy-L-lysine + N6-Acetyl-N6-hydroxy-L-lysine + ATP <=> Aerobactin + AMP + Diphosphate (R10091, EC 6.3.2.39). Catalysed by aerobactin synthase: O2T12_00710.

## Reaction sequence 8
(1) L-Serine <=> O-Acetyl-L-serine. L-Serine + Acetyl-CoA <=> O-Acetyl-L-serine + CoA (R00586, EC 2.3.1.30). Catalysed by serine O-acetyltransferase: cysE (O2T12_10775).
(2) O-Acetyl-L-serine + Hydrogen sulfide <=> L-Cysteine. O-Acetyl-L-serine + Hydrogen sulfide <=> L-Cysteine + Acetate (R00897, EC 2.5.1.47). Catalysed by cysteine synthase: O2T12_03930, cysK (O2T12_18030).

## Reaction sequence 9 (genes listed for only part of it)
(1) L-Glutamate <=> L-Glutamyl-tRNA(Glu). tRNA(Glu) + L-Glutamate + ATP <=> L-Glutamyl-tRNA(Glu) + Diphosphate + AMP (R05578, EC 6.1.1.17). Catalysed by glutamyl-tRNA synthetase: gltX (O2T12_19930).
(2) L-Glutamyl-tRNA(Glu) <=> (S)-4-Amino-5-oxopentanoate. Reaction R04109 (hemA), as in step 1 of reaction sequence 3.
(3) (S)-4-Amino-5-oxopentanoate <=> 5-Aminolevulinate. Reaction R02272 (hemL), as in step 2 of reaction sequence 3.
(4) 5-Aminolevulinate <=> Porphobilinogen. Reaction R00036 (hemB), as in step 3 of reaction sequence 3.
(5) Porphobilinogen <=> Hydroxymethylbilane. Reaction R00084 (hemC), as in step 4 of reaction sequence 3.
(6) Hydroxymethylbilane <=> Uroporphyrinogen III. Reaction R03165 (O2T12_23185), as in step 5 of reaction sequence 3.
(7) Uroporphyrinogen III <=> Coproporphyrinogen III. Reaction R03197.
(8) Coproporphyrinogen III <=> Protoporphyrinogen IX. Coproporphyrinogen III + Oxygen <=> Protoporphyrinogen IX + 2 CO2 + 2 H2O (R03220, EC 1.3.3.3). Catalysed by coproporphyrinogen III oxidase: hemF (O2T12_00930). Alternatively: Coproporphyrinogen III + 2 S-Adenosyl-L-methionine <=> Protoporphyrinogen IX + 2 CO2 + 2 L-Methionine + 2 5'-Deoxyadenosine (R06895, EC 1.3.98.3). Catalysed by oxygen-independent coproporphyrinogen III oxidase: hemN (O2T12_18385).
(9) Protoporphyrinogen IX => Protoporphyrin. Protoporphyrinogen IX + 3 Quinone <=> Protoporphyrin + 3 Hydroquinone (R09489, EC 1.3.5.3). Catalysed by menaquinone-dependent protoporphyrinogen oxidase: hemG (O2T12_16515). Alternatively: Protoporphyrinogen IX + 3 Acceptor <=> Protoporphyrin + 3 Reduced acceptor (R12605, EC 1.3.99.-). Catalysed by protoporphyrinogen IX oxidase: hemJ (O2T12_20750).
(10) Protoporphyrin <=> Heme. Protoporphyrin + Fe2+ <=> Heme + 2 H+ (R00310, EC 4.98.1.1). Catalysed by protoporphyrin/coproporphyrin ferrochelatase: hemH (O2T12_08030).

## Reaction sequence 10 (genes listed for only part of it)
(1) 5-Phospho-alpha-D-ribose 1-diphosphate <=> 1-(5-Phospho-D-ribosyl)-ATP. 1-(5-Phospho-D-ribosyl)-ATP + Diphosphate <=> ATP + 5-Phospho-alpha-D-ribose 1-diphosphate (R01071, EC 2.4.2.17). Catalysed by ATP phosphoribosyltransferase: hisG (O2T12_21615).
(2) 1-(5-Phospho-D-ribosyl)-ATP <=> Phosphoribosyl-AMP. 1-(5-Phospho-D-ribosyl)-ATP + H2O <=> Phosphoribosyl-AMP + Diphosphate (R04035, EC 3.6.1.31). Catalysed by phosphoribosyl-ATP pyrophosphohydrolase: O2T12_07525.
(3) Phosphoribosyl-AMP <=> 5-(5-Phospho-D-ribosylaminoformimino)-1-(5-phosphoribosyl)-imidazole-4-carboxamide. Phosphoribosyl-AMP + H2O <=> 5-(5-Phospho-D-ribosylaminoformimino)-1-(5-phosphoribosyl)-imidazole-4-carboxamide (R04037, EC 3.5.4.19). Catalysed by phosphoribosyl-AMP cyclohydrolase: hisI (O2T12_07520).
(4) 5-(5-Phospho-D-ribosylaminoformimino)-1-(5-phosphoribosyl)-imidazole-4-carboxamide <=> N-(5'-Phospho-D-1'-ribulosylformimino)-5-amino-1-(5''-phospho-D-ribosyl)-4-imidazolecarboxamide (R04640, EC 5.3.1.16). Catalysed by phosphoribosylformimino-5-aminoimidazole carboxamide ribotide isomerase: hisA (O2T12_24200).
(5) N-(5'-Phospho-D-1'-ribulosylformimino)-5-amino-1-(5''-phospho-D-ribosyl)-4-imidazolecarboxamide <=> D-erythro-1-(Imidazol-4-yl)glycerol 3-phosphate. N-(5'-Phospho-D-1'-ribulosylformimino)-5-amino-1-(5''-phospho-D-ribosyl)-4-imidazolecarboxamide + L-Glutamine <=> D-erythro-1-(Imidazol-4-yl)glycerol 3-phosphate + 1-(5'-Phosphoribosyl)-5-amino-4-imidazolecarboxamide + L-Glutamate (R04558, EC 4.3.2.10). Catalysed by imidazole glycerol-phosphate synthase subunit HisF: hisF (O2T12_24190).
(6) D-erythro-1-(Imidazol-4-yl)glycerol 3-phosphate <=> 3-(Imidazol-4-yl)-2-oxopropyl phosphate. D-erythro-1-(Imidazol-4-yl)glycerol 3-phosphate <=> 3-(Imidazol-4-yl)-2-oxopropyl phosphate + H2O (R03457, EC 4.2.1.19). Catalysed by imidazoleglycerol-phosphate dehydratase: hisB (O2T12_24210).
(7) 3-(Imidazol-4-yl)-2-oxopropyl phosphate <=> L-Histidinol phosphate. L-Histidinol phosphate + 2-Oxoglutarate <=> 3-(Imidazol-4-yl)-2-oxopropyl phosphate + L-Glutamate (R03243, EC 2.6.1.9). Catalysed by histidinol-phosphate aminotransferase: O2T12_03065, hisC (O2T12_11310).
(8) L-Histidinol phosphate <=> L-Histidinol. Reaction R03013.
(9) L-Histidinol <=> L-Histidinal. L-Histidinol + NAD+ <=> L-Histidinal + NADH + H+ (R03012, EC 1.1.1.23). Catalysed by histidinol dehydrogenase: hisD (O2T12_21610).
(10) L-Histidinal <=> L-Histidine. L-Histidinal + H2O + NAD+ <=> L-Histidine + NADH + H+ (R01163, EC 1.1.1.23). Catalysed by histidinol dehydrogenase: hisD.

## Reaction sequence 11
(1) Chorismate <=> 4-Hydroxybenzoate. 4-Hydroxybenzoate + Pyruvate <=> Chorismate (R01302, EC 4.1.3.40). Catalysed by chorismate lyase: O2T12_25515.
(2) 4-Hydroxybenzoate + all-trans-Polyprenyl diphosphate <=> 4-Hydroxy-3-polyprenylbenzoate. all-trans-Polyprenyl diphosphate + 4-Hydroxybenzoate <=> 4-Hydroxy-3-polyprenylbenzoate + Diphosphate (R05000, EC 2.5.1.39). Catalysed by 4-hydroxybenzoate polyprenyltransferase: ubiA (O2T12_25530).
(3) 4-Hydroxy-3-polyprenylbenzoate <=> 2-Polyprenylphenol. 2-Polyprenylphenol + CO2 <=> 4-Hydroxy-3-polyprenylbenzoate (R04985, EC 4.1.1.98). Catalysed by flavin prenyltransferase: O2T12_06345.
(4) 2-Polyprenylphenol <=> 2-Polyprenyl-6-hydroxyphenol. 2-Polyprenylphenol + NADPH + H+ + Oxygen <=> 2-Polyprenyl-6-hydroxyphenol + NADP+ + H2O (R08768, EC 1.14.13.240). Catalysed by 2-polyprenylphenol 6-hydroxylase: O2T12_05290.
(5) 2-Polyprenyl-6-hydroxyphenol <=> 2-Polyprenyl-6-methoxyphenol. 2-Polyprenyl-6-hydroxyphenol + S-Adenosyl-L-methionine <=> 2-Polyprenyl-6-methoxyphenol + S-Adenosyl-L-homocysteine (R08769, EC 2.1.1.222). Catalysed by 2-polyprenyl-6-hydroxyphenyl methylase / 3-demethylubiquinone-9 3-methyltransferase: ubiG (O2T12_11270).
(6) 2-Polyprenyl-6-methoxyphenol <=> 2-Methoxy-6-all-trans-polyprenyl-1,4-benzoquinol. 2-Polyprenyl-6-methoxyphenol + Oxygen <=> 2-Methoxy-6-all-trans-polyprenyl-1,4-benzoquinol + H2O (R12658, EC 1.14.13.-). Catalysed by 2-octaprenyl-6-methoxyphenol hydroxylase: ubiH (O2T12_05285).
(7) 2-Methoxy-6-all-trans-polyprenyl-1,4-benzoquinol <=> 5-Methoxy-2-methyl-3-(all-trans-polyprenyl)benzene-1,4-diol. S-Adenosyl-L-methionine + 2-Methoxy-6-all-trans-polyprenyl-1,4-benzoquinol <=> S-Adenosyl-L-homocysteine + 5-Methoxy-2-methyl-3-(all-trans-polyprenyl)benzene-1,4-diol (R09737, EC 2.1.1.201). Catalysed by demethylmenaquinone methyltransferase / 2-methoxy-6-polyprenyl-1,4-benzoquinol methylase: ubiE (O2T12_07505).
(8) 5-Methoxy-2-methyl-3-(all-trans-polyprenyl)benzene-1,4-diol <=> 3-Demethylubiquinol. 5-Methoxy-2-methyl-3-(all-trans-polyprenyl)benzene-1,4-diol + Reduced acceptor + Oxygen <=> 3-Demethylubiquinol + Acceptor + H2O (R12067, EC 1.14.99.60). Catalysed by 3-demethoxyubiquinol 3-hydroxylase: O2T12_00385.
(9) 3-Demethylubiquinol <=> Ubiquinol. S-Adenosyl-L-methionine + 3-Demethylubiquinol <=> S-Adenosyl-L-homocysteine + Ubiquinol (R12657, EC 2.1.1.64). Catalysed by 2-polyprenyl-6-hydroxyphenyl methylase / 3-demethylubiquinone-9 3-methyltransferase: ubiG.

## Reaction sequence 12 (genes listed for only part of it)
(1) Chorismate <=> Isochorismate (R01717, EC 5.4.4.2). Catalysed by menaquinone-specific isochorismate synthase: O2T12_16645.
(2) Isochorismate <=> 2-Succinyl-5-enolpyruvyl-6-hydroxy-3-cyclohexene-1-carboxylate. Isochorismate + 2-Oxoglutarate <=> 2-Succinyl-5-enolpyruvyl-6-hydroxy-3-cyclohexene-1-carboxylate + CO2 (R08165, EC 2.2.1.9). Catalysed by 2-succinyl-5-enolpyruvyl-6-hydroxy-3-cyclohexene-1-carboxylate synthase: menD (O2T12_16635).
(3) 2-Succinyl-5-enolpyruvyl-6-hydroxy-3-cyclohexene-1-carboxylate <=> (1R,6R)-6-Hydroxy-2-succinylcyclohexa-2,4-diene-1-carboxylate. 2-Succinyl-5-enolpyruvyl-6-hydroxy-3-cyclohexene-1-carboxylate <=> (1R,6R)-6-Hydroxy-2-succinylcyclohexa-2,4-diene-1-carboxylate + Pyruvate (R08166, EC 4.2.99.20). Catalysed by 2-succinyl-6-hydroxy-2,4-cyclohexadiene-1-carboxylate synthase: menH (O2T12_16630).
(4) (1R,6R)-6-Hydroxy-2-succinylcyclohexa-2,4-diene-1-carboxylate <=> 2-Succinylbenzoate. 2-Succinylbenzoate + H2O <=> (1R,6R)-6-Hydroxy-2-succinylcyclohexa-2,4-diene-1-carboxylate (R04031, EC 4.2.1.113). Catalysed by o-succinylbenzoate synthase: menC (O2T12_16620).
(5) 2-Succinylbenzoate <=> 2-Succinylbenzoyl-CoA. Reaction R04030.
(6) 2-Succinylbenzoyl-CoA <=> 1,4-Dihydroxy-2-naphthoyl-CoA. 2-Succinylbenzoyl-CoA <=> 1,4-Dihydroxy-2-naphthoyl-CoA + H2O (R07263, EC 4.1.3.36). Catalysed by naphthoate synthase: menB (O2T12_16625).
(7) 1,4-Dihydroxy-2-naphthoyl-CoA <=> 1,4-Dihydroxy-2-naphthoate. 1,4-Dihydroxy-2-naphthoyl-CoA + H2O <=> 1,4-Dihydroxy-2-naphthoate + CoA (R07262, EC 3.1.2.28). Catalysed by 1,4-dihydroxy-2-naphthoyl-CoA hydrolase: O2T12_03040.
(8) 1,4-Dihydroxy-2-naphthoate + all-trans-Polyprenyl diphosphate <=> Demethylmenaquinol. all-trans-Polyprenyl diphosphate + 1,4-Dihydroxy-2-naphthoate <=> Demethylmenaquinol + Diphosphate + CO2 (R10757, EC 2.5.1.74). Catalysed by 1,4-dihydroxy-2-naphthoate polyprenyltransferase: O2T12_16810.
(9) Demethylmenaquinol <=> Menaquinol. Demethylmenaquinol + S-Adenosyl-L-methionine <=> Menaquinol + S-Adenosyl-L-homocysteine (R09736, EC 2.1.1.163). Catalysed by demethylmenaquinone methyltransferase / 2-methoxy-6-polyprenyl-1,4-benzoquinol methylase: ubiE.

## Reaction sequence 13 (genes listed for only part of it)
(1) D-Glyceraldehyde 3-phosphate + Pyruvate <=> 1-Deoxy-D-xylulose 5-phosphate. Pyruvate + D-Glyceraldehyde 3-phosphate <=> 1-Deoxy-D-xylulose 5-phosphate + CO2 (R05636, EC 2.2.1.7). Catalysed by 1-deoxy-D-xylulose-5-phosphate synthase: dxs (O2T12_20350).
(2) 1-Deoxy-D-xylulose 5-phosphate <=> 2-C-Methyl-D-erythritol 4-phosphate. 2-C-Methyl-D-erythritol 4-phosphate + NADP+ <=> 1-Deoxy-D-xylulose 5-phosphate + NADPH + H+ (R05688, EC 1.1.1.267). Catalysed by 1-deoxy-D-xylulose-5-phosphate reductoisomerase: ispC (O2T12_12110).
(3) 2-C-Methyl-D-erythritol 4-phosphate <=> 4-(Cytidine 5'-diphospho)-2-C-methyl-D-erythritol. 2-C-Methyl-D-erythritol 4-phosphate + CTP <=> 4-(Cytidine 5'-diphospho)-2-C-methyl-D-erythritol + Diphosphate (R05633, EC 2.7.7.60). Catalysed by 2-C-methyl-D-erythritol 4-phosphate cytidylyltransferase: O2T12_15210.
(4) 4-(Cytidine 5'-diphospho)-2-C-methyl-D-erythritol <=> 2-Phospho-4-(cytidine 5'-diphospho)-2-C-methyl-D-erythritol. 4-(Cytidine 5'-diphospho)-2-C-methyl-D-erythritol + ATP <=> 2-Phospho-4-(cytidine 5'-diphospho)-2-C-methyl-D-erythritol + ADP (R05634, EC 2.7.1.148). Catalysed by 4-diphosphocytidyl-2-C-methyl-D-erythritol kinase: ispE (O2T12_08065).
(5) 2-Phospho-4-(cytidine 5'-diphospho)-2-C-methyl-D-erythritol <=> 2-C-Methyl-D-erythritol 2,4-cyclodiphosphate. 2-Phospho-4-(cytidine 5'-diphospho)-2-C-methyl-D-erythritol <=> 2-C-Methyl-D-erythritol 2,4-cyclodiphosphate + CMP (R05637, EC 4.6.1.12). Catalysed by 2-C-methyl-D-erythritol 2,4-cyclodiphosphate synthase: ispF (O2T12_15205).
(6) 2-C-Methyl-D-erythritol 2,4-cyclodiphosphate <=> 1-Hydroxy-2-methyl-2-butenyl 4-diphosphate. 2-C-Methyl-D-erythritol 2,4-cyclodiphosphate + 2 Reduced ferredoxin <=> 1-Hydroxy-2-methyl-2-butenyl 4-diphosphate + H2O + 2 Oxidized ferredoxin (R08689, EC 1.17.7.1). Catalysed by (E)-4-hydroxy-3-methylbut-2-enyl-diphosphate synthase: ispG (O2T12_00085). Alternatively: 1-Hydroxy-2-methyl-2-butenyl 4-diphosphate + H2O + Oxidized flavodoxin <=> 2-C-Methyl-D-erythritol 2,4-cyclodiphosphate + Reduced flavodoxin (R10859, EC 1.17.7.3). Catalysed by (E)-4-hydroxy-3-methylbut-2-enyl-diphosphate synthase: ispG.
(7) 1-Hydroxy-2-methyl-2-butenyl 4-diphosphate <=> Isopentenyl diphosphate. 1-Hydroxy-2-methyl-2-butenyl 4-diphosphate + 2 Reduced ferredoxin + 2 H+ <=> Isopentenyl diphosphate + 2 Oxidized ferredoxin + H2O (R05884, EC 1.17.7.4). Catalysed by 4-hydroxy-3-methylbut-2-en-1-yl diphosphate reductase: ispH (O2T12_05895).
(8) Isopentenyl diphosphate <=> Dimethylallyl diphosphate. Reaction R01123.

## Reaction sequence 14 (genes listed for only part of it)
(1) L-Aspartate <=> 4-Phospho-L-aspartate. Reaction R00480 (O2T12_15075), as in step 1 of reaction sequence 5.
(2) 4-Phospho-L-aspartate <=> L-Aspartate 4-semialdehyde. Reaction R02291 (O2T12_15970, asd), as in step 2 of reaction sequence 5.
(3) L-Aspartate 4-semialdehyde <=> (2S,4S)-4-Hydroxy-2,3,4,5-tetrahydrodipicolinate. L-Aspartate 4-semialdehyde + Pyruvate <=> (2S,4S)-4-Hydroxy-2,3,4,5-tetrahydrodipicolinate + H2O (R10147, EC 4.3.3.7). Catalysed by 4-hydroxy-tetrahydrodipicolinate synthase: dapA (O2T12_17545).
(4) (2S,4S)-4-Hydroxy-2,3,4,5-tetrahydrodipicolinate <=> 2,3,4,5-Tetrahydrodipicolinate. 2,3,4,5-Tetrahydrodipicolinate + NAD+ + H2O <=> (2S,4S)-4-Hydroxy-2,3,4,5-tetrahydrodipicolinate + NADH + H+ (R04198, EC 1.17.1.8). Catalysed by 4-hydroxy-tetrahydrodipicolinate reductase: dapB (O2T12_20290). Alternatively: 2,3,4,5-Tetrahydrodipicolinate + NADP+ + H2O <=> (2S,4S)-4-Hydroxy-2,3,4,5-tetrahydrodipicolinate + NADPH + H+ (R04199, EC 1.17.1.8). Catalysed by 4-hydroxy-tetrahydrodipicolinate reductase: dapB.
(5) 2,3,4,5-Tetrahydrodipicolinate <=> LL-2,6-Diaminoheptanedioate. Reaction R07613.
(6) LL-2,6-Diaminoheptanedioate <=> meso-2,6-Diaminoheptanedioate (R02735, EC 5.1.1.7). Catalysed by diaminopimelate epimerase: dapF (O2T12_21945).
(7) meso-2,6-Diaminoheptanedioate <=> L-Lysine. meso-2,6-Diaminoheptanedioate <=> L-Lysine + CO2 (R00451, EC 4.1.1.20). Catalysed by diaminopimelate decarboxylase: lysA (O2T12_21940), O2T12_23150.

## Reaction sequence 15
(1) Chorismate <=> Anthranilate. Chorismate + Ammonia <=> Anthranilate + Pyruvate + H2O (R00985, EC 4.1.3.27). Catalysed by anthranilate synthase component I: trpE (O2T12_06030); anthranilate synthase component II: O2T12_06025. Alternatively: Chorismate + L-Glutamine <=> Anthranilate + Pyruvate + L-Glutamate (R00986, EC 4.1.3.27). Catalysed by anthranilate synthase component I: trpE; anthranilate synthase component II: O2T12_06025.
(2) Anthranilate <=> N-(5-Phospho-D-ribosyl)anthranilate. N-(5-Phospho-D-ribosyl)anthranilate + Diphosphate <=> Anthranilate + 5-Phospho-alpha-D-ribose 1-diphosphate (R01073, EC 2.4.2.18). Catalysed by anthranilate phosphoribosyltransferase: trpD (O2T12_06020).
(3) N-(5-Phospho-D-ribosyl)anthranilate <=> 1-(2-Carboxyphenylamino)-1-deoxy-D-ribulose 5-phosphate (R03509, EC 5.3.1.24). Catalysed by phosphoribosylanthranilate isomerase: O2T12_14950.
(4) 1-(2-Carboxyphenylamino)-1-deoxy-D-ribulose 5-phosphate <=> Indoleglycerol phosphate. 1-(2-Carboxyphenylamino)-1-deoxy-D-ribulose 5-phosphate <=> Indoleglycerol phosphate + CO2 + H2O (R03508, EC 4.1.1.48). Catalysed by indole-3-glycerol phosphate synthase: trpC (O2T12_06015).
(5) Indoleglycerol phosphate <=> L-Tryptophan. L-Serine + Indoleglycerol phosphate <=> L-Tryptophan + D-Glyceraldehyde 3-phosphate + H2O (R02722, EC 4.2.1.20). Catalysed by tryptophan synthase beta chain: trpB (O2T12_14945).

## Reaction sequence 16 (genes listed for only part of it)
(1) Ammonia <=> L-Glutamine. ATP + L-Glutamate + Ammonia <=> ADP + Orthophosphate + L-Glutamine (R00253, EC 6.3.1.2). Catalysed by glutamine synthetase: glnA (O2T12_04715), O2T12_08480.
(2) L-Glutamine <=> Carbamoyl phosphate. 2 ATP + L-Glutamine + HCO3- + H2O <=> 2 ADP + Orthophosphate + L-Glutamate + Carbamoyl phosphate (R00575, EC 6.3.5.5). Catalysed by carbamoyl-phosphate synthase large subunit: carB (O2T12_20275); carbamoyl-phosphate synthase small subunit: carA (O2T12_20280).
(3) Carbamoyl phosphate <=> L-Citrulline. Carbamoyl phosphate + L-Ornithine <=> Orthophosphate + L-Citrulline (R01398, EC 2.1.3.3). Catalysed by ornithine carbamoyltransferase: argF (O2T12_19680).
(4) L-Citrulline <=> N-(L-Arginino)succinate. ATP + L-Citrulline + L-Aspartate <=> AMP + Diphosphate + N-(L-Arginino)succinate (R01954, EC 6.3.4.5). Catalysed by argininosuccinate synthase: O2T12_17855.
(5) N-(L-Arginino)succinate <=> L-Arginine. N-(L-Arginino)succinate <=> Fumarate + L-Arginine (R01086, EC 4.3.2.1). Catalysed by argininosuccinate lyase: argH (O2T12_23160).
(6) L-Arginine <=> CO2 + Ammonia. Reaction R13308.

## Reaction sequence 17 (genes listed for only part of it)
(1) L-Valine <=> 3-Methyl-2-oxobutanoic acid. Reaction R01214 (O2T12_23090), as in step 5 of reaction sequence 1.
(2) 3-Methyl-2-oxobutanoic acid <=> 2-Dehydropantoate. 5,10-Methylenetetrahydrofolate + 3-Methyl-2-oxobutanoic acid + H2O <=> Tetrahydrofolate + 2-Dehydropantoate (R01226, EC 2.1.2.11). Catalysed by 3-methyl-2-oxobutanoate hydroxymethyltransferase: panB (O2T12_02755).
(3) 2-Dehydropantoate <=> (R)-Pantoate. (R)-Pantoate + NADP+ <=> 2-Dehydropantoate + NADPH + H+ (R02472, EC 1.1.1.169). Catalysed by 2-dehydropantoate 2-reductase: O2T12_20830.
(4) New starting compound: L-Aspartate <=> beta-Alanine. Reaction R00489.
(5) (R)-Pantoate + beta-Alanine <=> Pantothenate. ATP + (R)-Pantoate + beta-Alanine <=> AMP + Diphosphate + Pantothenate (R02473, EC 6.3.2.1). Catalysed by pantoate--beta-alanine ligase: panC (O2T12_02760).

## Reaction sequence 18 (genes listed for only part of it)
(1) D-Glucose 1-phosphate <=> ADP-glucose. ATP + D-Glucose 1-phosphate <=> Diphosphate + ADP-glucose (R00948, EC 2.7.7.27). Catalysed by glucose-1-phosphate adenylyltransferase: glgC (O2T12_19295).
(2) ADP-glucose <=> Amylose. ADP-glucose + Amylose <=> ADP + Amylose (R02421, EC 2.4.1.21). Catalysed by starch synthase: O2T12_19290.
(3) Amylose <=> Starch (R02110, EC 2.4.1.18). Catalysed by 1,4-alpha-glucan branching enzyme: glgB (O2T12_03415), glgB (O2T12_06775), glgB (O2T12_19285).
(4) Starch <=> Maltodextrin. Starch + n H2O <=> (n+1) Maltodextrin (R11261, EC 3.2.1.68). Catalysed by isoamylase: glgX (O2T12_03405), glgX (O2T12_19310).
(5) Maltodextrin <=> 1-alpha-D-[(1->4)-alpha-D-Glucosyl](n-1)-alpha-D-glucopyranoside. Reaction R01824.
(6) 1-alpha-D-[(1->4)-alpha-D-Glucosyl](n-1)-alpha-D-glucopyranoside <=> alpha,alpha-Trehalose. Reaction R11256.

## Reaction sequence 19
(1) Chorismate <=> Prephenate (R01715, EC 5.4.99.5). Catalysed by chorismate mutase: O2T12_00105; chorismate mutase / prephenate dehydratase: pheA (O2T12_11290).
(2) Prephenate <=> Phenylpyruvate. Prephenate <=> Phenylpyruvate + H2O + CO2 (R01373, EC 4.2.1.51). Catalysed by chorismate mutase / prephenate dehydratase: pheA.
(3) Phenylpyruvate <=> L-Phenylalanine. L-Phenylalanine + 2-Oxoglutarate <=> Phenylpyruvate + L-Glutamate (R00694, EC 2.6.1.1, 2.6.1.9). Catalysed by aspartate aminotransferase: O2T12_11365; histidinol-phosphate aminotransferase: O2T12_03065, hisC.

## Reaction sequence 20
(1) Dimethylallyl diphosphate + Isopentenyl diphosphate <=> Geranyl diphosphate. Dimethylallyl diphosphate + Isopentenyl diphosphate <=> Diphosphate + Geranyl diphosphate (R01658, EC 2.5.1.1). Catalysed by geranylgeranyl diphosphate synthase, type II: O2T12_20355.
(2) Geranyl diphosphate + Isopentenyl diphosphate <=> trans,trans-Farnesyl diphosphate. Geranyl diphosphate + Isopentenyl diphosphate <=> Diphosphate + trans,trans-Farnesyl diphosphate (R02003, EC 2.5.1.10). Catalysed by geranylgeranyl diphosphate synthase, type II: O2T12_20355.
(3) trans,trans-Farnesyl diphosphate + Isopentenyl diphosphate <=> Geranylgeranyl diphosphate. trans,trans-Farnesyl diphosphate + Isopentenyl diphosphate <=> Diphosphate + Geranylgeranyl diphosphate (R02061, EC 2.5.1.29). Catalysed by geranylgeranyl diphosphate synthase, type II: O2T12_20355.

## Further reactions
* 3-Oxo-OPC8-CoA <=> OPC6-CoA. OPC6-CoA + Acetyl-CoA <=> CoA + 3-Oxo-OPC8-CoA (R07891, EC 2.3.1.16). Catalysed by acetyl-CoA acyltransferase: fadA (O2T12_12685).
* 3-Oxo-OPC6-CoA <=> OPC4-CoA. OPC4-CoA + Acetyl-CoA <=> CoA + 3-Oxo-OPC6-CoA (R07895, EC 2.3.1.16). Catalysed by acetyl-CoA acyltransferase: fadA.
* 3-Oxo-OPC4-CoA <=> (+)-7-Isojasmonic acid CoA. (+)-7-Isojasmonic acid CoA + Acetyl-CoA <=> CoA + 3-Oxo-OPC4-CoA (R07899, EC 2.3.1.16). Catalysed by acetyl-CoA acyltransferase: fadA.
* Acetyl-CoA <=> Acetoacetyl-CoA. 2 Acetyl-CoA <=> CoA + Acetoacetyl-CoA (R00238, EC 2.3.1.16, 2.3.1.9). Catalysed by acetyl-CoA C-acetyltransferase: O2T12_11455; acetyl-CoA acyltransferase: fadA.
* trans-Anhydromevalonate 5-phosphate <=> Isopentenyl phosphate. trans-Anhydromevalonate 5-phosphate <=> Isopentenyl phosphate + CO2 (R12895, EC 4.1.1.126). Catalysed by flavin prenyltransferase: O2T12_06345.
* Glycine <=> L-Serine. 5,10-Methylenetetrahydrofolate + Glycine + H2O <=> Tetrahydrofolate + L-Serine (R00945, EC 2.1.2.1). Catalysed by glycine hydroxymethyltransferase: O2T12_06925.
* Glycine <=> Ammonia. Glycine + Tetrahydrofolate + NAD+ <=> 5,10-Methylenetetrahydrofolate + Ammonia + CO2 + NADH + H+ (R01221, EC 1.4.1.27). Catalysed by dihydrolipoyl dehydrogenase: lpdA (O2T12_16835); glycine cleavage system T protein (aminomethyltransferase): gcvT (O2T12_09255); glycine cleavage system H protein: gcvH (O2T12_01485).
* D-Fructose 6-phosphate <=> D-Mannose 6-phosphate. D-Mannose 6-phosphate <=> D-Fructose 6-phosphate (R00772, EC 5.3.1.8). Catalysed by mannose-1-phosphate guanylyltransferase / mannose-6-phosphate isomerase: O2T12_25130.
* D-Mannose 6-phosphate <=> D-Mannose 1-phosphate (R01818, EC 5.4.2.8). Catalysed by phosphomannomutase: O2T12_05815, O2T12_25170.
* D-Mannose 1-phosphate <=> GDP-mannose. GTP + D-Mannose 1-phosphate <=> Diphosphate + GDP-mannose (R00885, EC 2.7.7.13). Catalysed by mannose-1-phosphate guanylyltransferase: O2T12_14755; mannose-1-phosphate guanylyltransferase / mannose-6-phosphate isomerase: O2T12_25130.
* Anthraniloyl-CoA <=> 2-Methylquinolin-4-ol. Anthraniloyl-CoA + 2 Malonyl-CoA <=> 2-Methylquinolin-4-ol + 3 CO2 + 3 CoA (R12049, EC 2.3.1.-). Catalysed by acyl carrier protein: acpP (O2T12_09660).
* Indoleglycerol phosphate <=> Indole. Indoleglycerol phosphate <=> Indole + D-Glyceraldehyde 3-phosphate (R02340, EC 4.2.1.20). Catalysed by tryptophan synthase beta chain: trpB.
* L-Methionine <=> S-Adenosyl-L-methionine. Orthophosphate + Diphosphate + S-Adenosyl-L-methionine <=> ATP + L-Methionine + H2O (R00177, EC 2.5.1.6). Catalysed by S-adenosylmethionine synthetase: metK (O2T12_23400).
* Phosphoenolpyruvate + D-Erythrose 4-phosphate <=> 2-Dehydro-3-deoxy-D-arabino-heptonate 7-phosphate. Phosphoenolpyruvate + D-Erythrose 4-phosphate + H2O <=> 2-Dehydro-3-deoxy-D-arabino-heptonate 7-phosphate + Orthophosphate (R01826, EC 2.5.1.54). Catalysed by 3-deoxy-7-phosphoheptulonate synthase: O2T12_08905, O2T12_13995.
* 3-Dehydroquinate <=> 3-Dehydroshikimate. 3-Dehydroquinate <=> 3-Dehydroshikimate + H2O (R03084, EC 4.2.1.10). Catalysed by 3-dehydroquinate dehydratase II: aroQ (O2T12_07705).
* 3-Dehydroshikimate <=> Shikimate. Shikimate + NADP+ <=> 3-Dehydroshikimate + NADPH + H+ (R02413, EC 1.1.1.25). Catalysed by shikimate dehydrogenase: aroE (O2T12_00935).

Name of this pathway: Biosynthesis of secondary metabolites - Endozoicomonas sp. GU-1
KEGG pathway eng01110
Class: Pathway map
